Methane metabolism in Capnocytophaga ochracea F0287
Subsystem of AGORA2 Capnocytophaga ochracea F0287, a genome-scale metabolic model of Capnocytophaga ochracea F0287, version 2.01. It holds 3 reactions and 2 genes.

reaction | equation | compartment | EC | gene rule | PMID
FALDGAT: alpha,beta-Dihydroxyethyl-TPP:formaldehyde glycolaldehydetransferase | alpha,beta-Dihydroxyethyl-ThDP + formaldehyde ⇌ glycerone + H+ + Thiamine diphosphate | cytosol | - | WP_002675328.1 | -
X5PGAT: D-Xylulose-5-phosphate:formaldehyde glycolaldehydetransferase | formaldehyde + D-xylulose 5-phosphate(2-) ⇌ glycerone + Glyceraldehyde 3-phosphate | cytosol | - | WP_002675328.1 | -
MTHMOR: 5,10-Methylenetetrahydromethanopterin: NADP+ Oxidoreductase | 5,10-Methylenetetrahydromethanopterin + NADP+ ⇌ 5,10-Methenyl-5,6,7,8-tetrahydromethanopterin + NADPH | cytosol | - | WP_002671058.1 | -

Genes: WP_002675328.1, WP_002671058.1